One subsystem of . (ModelSEED/MicrobiomeNotebooks), a genome-scale metabolic model of an organism or community that the file does not name: 9 reactions and 3 genes.
The model file names no subsystems; reactions are grouped by the subsystem or pathway that their identifiers have in BiGG, VMH, KEGG or MetaCyc, so a group may be only a fragment of its pathway.

1. sn-Glycero-3-phosphocholine glycerophosphohydrolase, EC 3.1.4.2, 3.1.4.46
   H2O + Glycerophosphocholine => H+ + Glycerol-3-phosphate + Choline  (cytosol)
   Genes: NCJBIN_04995 or NCJBIN_07510

2. sn-Glycerol-3-phosphate:NADP+ 2-oxidoreductase, EC 1.1.1.94
   NADP + Glycerol-3-phosphate <=> NADPH + H+ + Glycerone-phosphate  (cytosol)
   Genes: NCJBIN_23265

3. sn-Glycerol-3-phosphate:NAD+ 2-oxidoreductase, EC 1.1.1.8, 1.1.1.94
   NAD + Glycerol-3-phosphate <=> NADH + H+ + Glycerone-phosphate  (cytosol)
   Genes: NCJBIN_23265

4. Geranylgeranyl diphosphate:sn-glyceryl phosphate geranylgeranyltransferase, EC 2.5.1.41
   Glycerol-3-phosphate + Geranylgeranyl diphosphate => sn-3-O-(Geranylgeranyl)glycerol 1-phosphate + PPi  (cytosol)

5. Geranylgeranyl diphosphate:sn-3-O-(geranylgeranyl)glycerol 1-phosphate geranylgeranyltransferase, EC 2.5.1.42
   Geranylgeranyl diphosphate + sn-3-O-(Geranylgeranyl)glycerol 1-phosphate => 2,3-Bis-O-(geranylgeranyl)glycerol 1-phosphate + PPi + H+  (cytosol)

6. CTP:2,3-bis-O-(geranylgeranyl)-sn-glycerol-1-phosphatecytidylyltransferase, EC 2.7.7.67
   CTP + 2,3-Bis-O-(geranylgeranyl)glycerol 1-phosphate => PPi + CDP-2,3-bis-O-(geranylgeranyl)-sn-glycerol  (cytosol)

7. CDP-2,3-bis-O-(geranylgeranyl)-sn-glycerol:L-serine 2,3-bis-O-(geranylgeranyl)-sn-glycerol phosphotransferase, EC 2.7.8.38
   CDP-2,3-bis-O-(geranylgeranyl)-sn-glycerol + L-Serine => CMP + H+ + (2S,8S,12E,16E,20E)-2-azaniumyl-13,17,21,25-tetramethyl-5-oxido-8-{[(2E,6E,10E)-3,7,11,15-tetramethylhexadeca-2,6,10,14-tetraen-1-yl]oxy}-4,6,10-trioxa-5-phosphahexacosa-12,16,20,24-tetraen-1-oate 5-oxide  (cytosol)

8. 2,3-bis-(O-phytany)l-sn-glycerol 1-phosphate:NAD+ oxidoreductase, EC 1.3.1.101
   8 NADH + 8 H+ + 2,3-Bis-O-(geranylgeranyl)glycerol 1-phosphate => 8 NAD + (2S)-2,3-bis{[(3R,7R,11R)-3,7,11,15-tetramethylhexadecyl]oxy}propyl phosphate  (cytosol)

9. sn-Glycero-3-phosphoethanolamine glycerophosphohydrolase, EC 3.1.4.2, 3.1.4.46
   H2O + Glycerophosphoethanolamine => H+ + Glycerol-3-phosphate + Aminoethanol  (cytosol)
   Genes: NCJBIN_04995 or NCJBIN_07510

Genes: NCJBIN_23265, NCJBIN_04995, NCJBIN_07510

Subsystem: Glycerophospholipid metabolism